M4_S151.asm1 (Gibbons-Lab/2023_cdiff_venturelli): Galactose metabolism
Organism: an organism or community that the file does not name
6 reactions and 8 genes.
The model file names no subsystems; reactions are grouped by the subsystem or pathway that their identifiers have in BiGG, VMH, KEGG or MetaCyc, so a group may be only a fragment of its pathway.

1. Galactose-6-phosphate isomerase (GAL6PI)
   D-Galactose 6-phosphate <=> D-Tagatose 6-phosphate  (cytosol)
   Genes: M4_S151_k141_46_66 and M4_S151_k141_53_408

2. CT6PT
   CTP + D-Tagatose 6-phosphate => CDP + H+ + D-Tagatose 1,6-biphosphate  (cytosol)
   Genes: M4_S151_k141_34_186 or M4_S151_k141_35_6

3. IT6PT
   ITP + D-Tagatose 6-phosphate => H+ + IDP + D-Tagatose 1,6-biphosphate  (cytosol)
   Genes: M4_S151_k141_23_30 or M4_S151_k141_46_36

4. UT6PT
   D-Tagatose 6-phosphate + UTP => H+ + D-Tagatose 1,6-biphosphate + UDP  (cytosol)
   Genes: M4_S151_k141_34_186 or M4_S151_k141_35_6

5. Aldose 1-epimerase (galactose) (GALM2), EC 5.1.3.3
   Beta D-Galactose => D-Galactose  (cytosol)
   Genes: M4_S151_k141_46_25

6. Galactose 1 phosphate uridylyltransferase (GALT), EC 2.7.7.10, 2.7.7.64
   Alpha-D-Galactose 1-phosphate + H+ + UTP <=> Diphosphate + UDPgalactose  (cytosol)
   Genes: M4_S151_k141_9_166

Genes: M4_S151_k141_34_186, M4_S151_k141_35_6, M4_S151_k141_46_66, M4_S151_k141_53_408, M4_S151_k141_46_25, M4_S151_k141_9_166, M4_S151_k141_23_30, M4_S151_k141_46_36